One subsystem of AGORA2 Desulfovibrio sp 6 1 46AFAA, a genome-scale metabolic model of Desulfovibrio sp 6 1 46AFAA, version 2.01: 10 reactions and 10 genes.

reaction | equation | compartment | EC | gene rule | PMID
3-deoxy-D-arabino-heptulosonate 7-phosphate synthetase | D-Erythrose 4-phosphate + H2O + Phosphoenolpyruvate -> 2-Dehydro-3-deoxy-D-arabino-heptonate 7-phosphate + phosphate | cytosol | 4.1.2.15 | - | -
3-dehydroquinate synthase | 2-Dehydro-3-deoxy-D-arabino-heptonate 7-phosphate -> 3-Dehydroquinate + phosphate | cytosol | 4.2.3.4 | HMPREF1022_RS08240 | -
3-dehydroquinate dehydratase, irreversible | 3-Dehydroquinate -> 3-Dehydroshikimate + H2O | cytosol | 4.2.1.10 | HMPREF1022_RS07295 | -
shikimate dehydrogenase | 3-Dehydroshikimate + H+ + NADPH <-> NADP+ + Shikimate | cytosol | 1.1.1.25 | HMPREF1022_RS07300 | -
shikimate kinase | ATP + Shikimate -> ADP + H+ + Shikimate 5-phosphate | cytosol | 2.7.1.71 | HMPREF1022_RS09140 or HMPREF1022_RS10990 | -
3-phosphoshikimate 1-carboxyvinyltransferase | Phosphoenolpyruvate + Shikimate 5-phosphate <-> 5-O-(1-Carboxyvinyl)-3-phosphoshikimate + phosphate | cytosol | 2.5.1.19 | HMPREF1022_RS08230 | -
chorismate synthase | 5-O-(1-Carboxyvinyl)-3-phosphoshikimate -> chorismate + phosphate | cytosol | 4.2.3.5 | HMPREF1022_RS11550 | -
L-arogenate:2-oxoglutarate aminotransferase | L-Arogenate + Oxaloacetate <-> L-aspartate + Prephenate | cytosol | 2.6.1.57 | HMPREF1022_RS07315 | -
prephenate dehydratase | H+ + Prephenate -> CO2 + H2O + keto-phenylpyruvate | cytosol | 4.2.1.51 | HMPREF1022_RS08235 | -
Phenylalanine Transaminase | 2-Oxoglutarate + L-phenylalanine <-> L-glutamate + keto-phenylpyruvate | cytosol | 2.6.1.1, 2.6.1.42, 2.6.1.5, 2.6.1.57, 2.6.1.58, 2.6.1.9 | HMPREF1022_RS07315 or (unknown gene and HMPREF1022_RS09530) | -

Genes: HMPREF1022_RS11550, HMPREF1022_RS08240, HMPREF1022_RS07295, HMPREF1022_RS07315, HMPREF1022_RS09530, HMPREF1022_RS08235, HMPREF1022_RS08230, HMPREF1022_RS07300, HMPREF1022_RS09140, HMPREF1022_RS10990

Subsystem: Phenylalanine metabolism